A KEGG organism pathway
Organism: Burkholderia mallei BMQ (Prokaryotes > Bacteria > Betaproteobacteria > Burkholderia)
Derived from the reference map by orthology, which does not show that the pathway is active here.

Genes
- DM76_692: NUDIX domain protein [K08311; EC 3.6.1.-]
- DM76_1883: ribonuclease, Rne/Rng family domain protein [K08300; EC 3.1.26.12]
- eno (DM76_306): phosphopyruvate hydratase [K01689; EC 4.2.1.11]
- pnp (DM76_2587): polyribonucleotide nucleotidyltransferase [K00962; EC 2.7.7.8]
- DM76_1626: hypothetical protein [K11927; EC 5.6.2.7]
- DM76_2508: hypothetical protein [K11927; EC 5.6.2.7]
- rnr (DM76_3096): ribonuclease R [K12573; EC 3.1.13.1]
- recQ (DM76_1268): ATP-dependent DNA helicase RecQ [K03654; EC 5.6.2.4]
- rho (DM76_3192): transcription termination factor Rho [K03628]
- dnaK (DM76_1435): chaperone protein DnaK [K04043]
- groL (DM76_2427): chaperonin GroL [K04077; EC 5.6.1.7]
- hfq (DM76_3111): RNA chaperone Hfq [K03666]
- hfq (DM76_3170): RNA chaperone Hfq [K03666]
- ppk1 (DM76_2742): polyphosphate kinase 1 [K00937; EC 2.7.4.1]
- pcnB (DM76_1441): poly(A) polymerase family protein [K00970; EC 2.7.7.19]

This pathway is RNA degradation - Burkholderia mallei BMQ.
KEGG pathway bmaq03018
Class: Genetic Information Processing > Folding, sorting and degradation

The correct processing, quality control and turnover of cellular RNA molecules are critical to many aspects in the expression of genetic information. In eukaryotes, two major pathways of mRNA decay exist and both pathways are initiated by poly(A) shortening of the mRNA. In the 5' to 3' pathway, this is followed by decapping which then permits the 5' to 3' exonucleolytic degradation of transcripts. In the 3' to 5' pathway, the exosome, a large multisubunit complex, plays a key role. The exosome exists in archaeal cells, too. In bacteria, endoribonuclease E, a key enzyme involved in RNA decay and processing, organizes a protein complex called degradosome. RNase E or R interacts with the phosphate-dependent exoribonuclease polynucleotide phosphorylase, DEAD-box helicases, and additional factors in the RNA-degrading complex.
